Pathway: Biosynthesis of nucleotide sugars - Actinacidiphila reveromycinica
KEGG pathway arev01250
Organism: Actinacidiphila reveromycinica (Prokaryotes > Bacteria > Actinomycetota > Actinacidiphila)
Projected from a reference pathway through KEGG orthologs, so not all of it need apply to this organism.
Class: Pathway map

UDP-MurNAc biosynthesis, Fru-6P => UDP-MurNAc (module M00995, complete in this genome)
1) D-Fructose 6-phosphate => D-Glucosamine 6-phosphate. L-Glutamine + D-Fructose 6-phosphate <=> L-Glutamate + D-Glucosamine 6-phosphate (R00768, EC 2.6.1.16). Catalysed by glutamine---fructose-6-phosphate transaminase (isomerizing): RVR_3323, RVR_9971.
2) D-Glucosamine 6-phosphate => alpha-D-Glucosamine 1-phosphate. alpha-D-Glucosamine 1-phosphate <=> D-Glucosamine 6-phosphate (R02060, EC 5.4.2.10). Catalysed by phosphoglucosamine mutase: RVR_6253.
3) alpha-D-Glucosamine 1-phosphate => N-Acetyl-alpha-D-glucosamine 1-phosphate. Acetyl-CoA + alpha-D-Glucosamine 1-phosphate <=> CoA + N-Acetyl-alpha-D-glucosamine 1-phosphate (R05332, EC 2.3.1.157). Catalysed by bifunctional UDP-N-acetylglucosamine pyrophosphorylase / glucosamine-1-phosphate N-acetyltransferase: RVR_3703.
4) N-Acetyl-alpha-D-glucosamine 1-phosphate => UDP-N-acetyl-alpha-D-glucosamine. UTP + N-Acetyl-alpha-D-glucosamine 1-phosphate <=> Diphosphate + UDP-N-acetyl-alpha-D-glucosamine (R00416, EC 2.7.7.23). Catalysed by bifunctional UDP-N-acetylglucosamine pyrophosphorylase / glucosamine-1-phosphate N-acetyltransferase: RVR_3703.
5) UDP-N-acetyl-alpha-D-glucosamine => UDP-N-acetyl-3-(1-carboxyvinyl)-D-glucosamine. Reaction R00660. No gene is listed for this step.
6) UDP-N-acetyl-3-(1-carboxyvinyl)-D-glucosamine => UDP-N-acetylmuramate. UDP-N-acetylmuramate + NAD+ <=> UDP-N-acetyl-3-(1-carboxyvinyl)-D-glucosamine + NADH + H+ (R03191, EC 1.3.1.98). Catalysed by UDP-N-acetylmuramate dehydrogenase: RVR_6174. Alternatively: UDP-N-acetylmuramate + NADP+ <=> UDP-N-acetyl-3-(1-carboxyvinyl)-D-glucosamine + NADPH + H+ (R03192, EC 1.3.1.98). Catalysed by UDP-N-acetylmuramate dehydrogenase: RVR_6174.

UDP-Glc biosynthesis, Glc => UDP-Glc (module M00549, complete in this genome)
1) alpha-D-Glucose => alpha-D-Glucose 6-phosphate. ATP + alpha-D-Glucose <=> ADP + alpha-D-Glucose 6-phosphate (R01786, EC 2.7.1.2). Catalysed by glucokinase: RVR_2279, RVR_4007, RVR_8151, RVR_9228. Alternatively: Polyphosphate + alpha-D-Glucose <=> Polyphosphate + alpha-D-Glucose 6-phosphate (R02189, EC 2.7.1.63). Catalysed by polyphosphate glucokinase: RVR_6595.
2) alpha-D-Glucose 6-phosphate => D-Glucose 1-phosphate. D-Glucose 1-phosphate <=> alpha-D-Glucose 6-phosphate (R00959, EC 5.4.2.2). Catalysed by phosphoglucomutase: RVR_921.
3) D-Glucose 1-phosphate => UDP-glucose. UTP + D-Glucose 1-phosphate <=> Diphosphate + UDP-glucose (R00289, EC 2.7.7.9). Catalysed by UTP--glucose-1-phosphate uridylyltransferase: RVR_3760.

GDP-Man biosynthesis, Fru-6P => GDP-Man (module M01000, complete in this genome)
1) D-Fructose 6-phosphate <=> D-Mannose 6-phosphate. D-Mannose 6-phosphate <=> D-Fructose 6-phosphate (R00772, EC 5.3.1.8). Catalysed by mannose-6-phosphate isomerase: RVR_3551.
2) D-Mannose 6-phosphate <=> D-Mannose 1-phosphate (R01818, EC 5.4.2.8). Catalysed by mannose-1-phosphate guanylyltransferase / phosphomannomutase: RVR_9363.
3) D-Mannose 1-phosphate => GDP-mannose. GTP + D-Mannose 1-phosphate <=> Diphosphate + GDP-mannose (R00885, EC 2.7.7.13). Catalysed by mannose-1-phosphate guanylyltransferase: RVR_3569; mannose-1-phosphate guanylyltransferase / phosphomannomutase: RVR_9363.

UDP-Gal biosynthesis, Gal => UDP-Gal (module M00554, complete in this genome)
1) alpha-D-Galactose => alpha-D-Galactose 1-phosphate. ATP + alpha-D-Galactose <=> ADP + alpha-D-Galactose 1-phosphate (R01092, EC 2.7.1.6). Catalysed by galactokinase: RVR_3709.
2) alpha-D-Galactose 1-phosphate => UDP-alpha-D-galactose. UDP-glucose + alpha-D-Galactose 1-phosphate <=> D-Glucose 1-phosphate + UDP-alpha-D-galactose (R00955, EC 2.7.7.12). Catalysed by UDPglucose--hexose-1-phosphate uridylyltransferase: RVR_3712.

dTDP-L-Rha biosynthesis, Glc-1P => dTDP-L-Rha (module M00793, complete in this genome)
1) D-Glucose 1-phosphate => dTDP-glucose. Reaction R02328. No gene is listed for this step.
2) dTDP-glucose => dTDP-4-oxo-6-deoxy-D-glucose. Reaction R06513. No gene is listed for this step.
3) dTDP-4-oxo-6-deoxy-D-glucose <=> dTDP-4-dehydro-beta-L-rhamnose (R06514, EC 5.1.3.13). Catalysed by dTDP-4-dehydrorhamnose 3,5-epimerase: RVR_3109.
4) dTDP-4-dehydro-beta-L-rhamnose => dTDP-L-rhamnose. dTDP-L-rhamnose + NADP+ <=> dTDP-4-dehydro-beta-L-rhamnose + NADPH + H+ (R02777, EC 1.1.1.133). Catalysed by dTDP-4-dehydrorhamnose reductase: RVR_3117.

GDP-L-Fuc biosynthesis, GDP-Man => GDP-L-Fuc (module M01016, complete in this genome)
1) GDP-mannose => GDP-4-dehydro-6-deoxy-D-mannose. GDP-mannose <=> GDP-4-dehydro-6-deoxy-D-mannose + H2O (R00888, EC 4.2.1.47). Catalysed by GDPmannose 4,6-dehydratase: RVR_2617.
2) GDP-4-dehydro-6-deoxy-D-mannose => GDP-L-fucose. GDP-L-fucose + NADP+ <=> GDP-4-dehydro-6-deoxy-D-mannose + NADPH + H+ (R05692, EC 1.1.1.271). Catalysed by GDP-L-fucose synthase: RVR_2616.

dTDP-D-forosamine biosynthesis (module M00802, partly present)
1) dTDP-4-oxo-6-deoxy-D-glucose => dTDP-3,4-dioxo-2,6-dideoxy-D-glucose. dTDP-4-oxo-6-deoxy-D-glucose <=> dTDP-3,4-dioxo-2,6-dideoxy-D-glucose + H2O (R05518, EC 4.2.1.159). Catalysed by dTDP-4-dehydro-6-deoxy-alpha-D-glucopyranose 2,3-dehydratase: RVR_2936.
2) dTDP-3,4-dioxo-2,6-dideoxy-D-glucose => dTDP-4-oxo-2,6-dideoxy-D-glucose. dTDP-3,4-dioxo-2,6-dideoxy-D-glucose + NADPH + H+ <=> dTDP-4-oxo-2,6-dideoxy-D-glucose + NADP+ (R05526, EC 1.1.1.384). Catalysed by dTDP-3,4-didehydro-2,6-dideoxy-alpha-D-glucose 3-reductase: RVR_2938.
3) dTDP-4-oxo-2,6-dideoxy-D-glucose => dTDP-4-oxo-2,3,6-trideoxy-D-glucose. dTDP-4-oxo-2,6-dideoxy-D-glucose + Reduced ferredoxin + H+ <=> dTDP-4-oxo-2,3,6-trideoxy-D-glucose + H2O + Oxidized ferredoxin (R08930, EC 4.2.1.164). Catalysed by dTDP-4-dehydro-2,6-dideoxy-D-glucose 3-dehydratase: RVR_2935.
4) dTDP-4-oxo-2,3,6-trideoxy-D-glucose => dTDP-4-amino-2,3,4,6-tetradeoxy-D-glucose. Reaction R08931. No gene is listed for this step.
5) dTDP-4-amino-2,3,4,6-tetradeoxy-D-glucose => dTDP-D-forosamine. Reaction R08932. No gene is listed for this step.

Further reactions
N-Acetyl-D-mannosamine 6-phosphate => N-Acetylneuraminate 9-phosphate. N-Acetylneuraminate 9-phosphate + Orthophosphate <=> N-Acetyl-D-mannosamine 6-phosphate + Phosphoenolpyruvate + H2O (R04435, EC 2.5.1.56). Catalysed by N-acetylneuraminate synthase: RVR_6402.
dTDP-3-methyl-4-oxo-2,6-dideoxy-D-glucose <=> dTDP-3-methyl-4-oxo-2,6-dideoxy-L-allose (R08934, EC 5.1.3.-). Catalysed by NDP-hexose 5-epimerase: RVR_2917.
UDP-N-acetyl-alpha-D-glucosamine => UDP-N-acetyl-2-amino-2-deoxy-D-glucuronate. UDP-N-acetyl-alpha-D-glucosamine + 2 NAD+ + H2O <=> UDP-N-acetyl-2-amino-2-deoxy-D-glucuronate + 2 NADH + 2 H+ (R00421, EC 1.1.1.136). Catalysed by UDP-N-acetyl-D-glucosamine dehydrogenase: RVR_6297.
N-Acetyl-D-mannosamine => N-Acetylneuraminate. N-Acetylneuraminate + Orthophosphate <=> N-Acetyl-D-mannosamine + Phosphoenolpyruvate + H2O (R01804, EC 2.5.1.56). Catalysed by N-acetylneuraminate synthase: RVR_6402.
UDP-glucose => UDP-glucuronate. UDP-glucose + H2O + 2 NAD+ <=> UDP-glucuronate + 2 NADH + 2 H+ (R00286, EC 1.1.1.22). Catalysed by UDPglucose 6-dehydrogenase: RVR_3594.
D-Glucose 1-phosphate => ADP-glucose. ATP + D-Glucose 1-phosphate <=> Diphosphate + ADP-glucose (R00948, EC 2.7.7.27). Catalysed by glucose-1-phosphate adenylyltransferase: RVR_877.
dTDP-6-deoxy-beta-L-talose <=> dTDP-L-rhamnose (R10279, EC 5.1.3.25). Catalysed by dTDP-L-rhamnose 4-epimerase: RVR_380.
alpha-D-Glucose 6-phosphate <=> D-Fructose 6-phosphate (R13199, EC 5.3.1.9). Catalysed by glucose-6-phosphate isomerase: RVR_2035.
D-Fructose => D-Fructose 6-phosphate. ATP + D-Fructose <=> ADP + D-Fructose 6-phosphate (R00760, EC 2.7.1.4). Catalysed by fructokinase: RVR_9858.

Modules complete in this genome
UDP-Glc biosynthesis, Glc => UDP-Glc (M00549)
UDP-Gal biosynthesis, Gal => UDP-Gal (M00554)
dTDP-L-Rha biosynthesis, Glc-1P => dTDP-L-Rha (M00793)
UDP-GlcNAc biosynthesis, prokaryotes, Fru-6P => UDP-GlcNAc (M00909)
UDP-MurNAc biosynthesis, Fru-6P => UDP-MurNAc (M00995)
GDP-L-Fuc biosynthesis, GDP-Man => GDP-L-Fuc (M01016)
GDP-Man biosynthesis, Fru-6P => GDP-Man (M01000)
